One subsystem of AGORA2 Escherichia coli B171, a genome-scale metabolic model of Escherichia coli B171, version 2.01: 31 reactions and 30 genes.

1. Glucosyltransferase IV, reversible, EC 2.4.1.-
   hydrogenphosphate + Sucrose ⇌ D-Fructose + D-Glucose 1-phosphate  (cytosol)
   Genes: WP_000810484.1
   MetaNetX MNXR79288

2. 3-deoxy-D-manno-octulosonic-acid 8-phosphate synthease, reversible, EC 2.5.1.55
   D-Arabinose 5-phosphate + Water + Phosphoenolpyruvate ⇌ 3-Deoxy-D-manno-octulosonate 8-phosphate + hydrogenphosphate  (cytosol)
   Genes: ECB171_RS00680
   MetaNetX MNXR3176

3. 3-deoxy-manno-octulosonate-8-phosphatase, EC 3.1.3.45
   Water + 3-Deoxy-D-manno-octulosonate 8-phosphate → 3-Deoxy-D-manno-2-octulosonate + hydrogenphosphate  (cytosol)
   Genes: ECB171_RS19105
   MetaNetX MNXR3175

4. 3-deoxy-manno-octulosonate cytidylyltransferase, EC 2.7.7.38
   CTP + 3-Deoxy-D-manno-2-octulosonate → CMP-3-deoxy-D-manno-octulosonate + Diphosphate  (cytosol)
   Genes: (WP_000011600.1 or ECB171_RS15020) or (WP_000922446.1 or ECB171_RS01645 or ECB171_RS14715)
   MetaNetX MNXR69298

5. 3-deoxy-D-manno-octulosonic acid transferase, EC 2.4.99.13
   CMP-3-deoxy-D-manno-octulosonate + KDO-lipid IV(A) ⇌ CMP + proton + KDO(2)-lipid IV(A)  (cytosol)
   MetaNetX MNXR3620

6. Endotoxin Synthesis (lauroyl transferase), EC 2.3.1.-
   Dodecanoyl-ACP (n-C12:0ACP) + KDO(2)-lipid IV(A) → acyl carrier protein + KDO(2)-lipid IV(A) with laurate  (cytosol)
   Genes: ECB171_RS15590 or ECB171_RS05345 or ECB171_RS16495 or ECB171_RS22360
   MetaNetX MNXR37169

7. Endotoxin Synthesis (myristoyl transferase), EC 2.3.1.-
   KDO(2)-lipid IV(A) with laurate + Myristoyl-ACP (n-C14:0ACP) → acyl carrier protein + KDO(2)-lipid (A)  (cytosol)
   MetaNetX MNXR26675

8. heptosyltransferase I (LPS core synthesis), EC 2.4.1.-
   ADP-L-glycero-D-manno-heptose + KDO(2)-lipid (A) → ADP + proton + heptosyl-kdo2-lipidA  (cytosol)
   Genes: ECB171_RS10455
   MetaNetX MNXR2941

9. heptosyltransferase II (LPS core synthesis), EC 2.4.1.-
   ADP-L-glycero-D-manno-heptose + heptosyl-kdo2-lipidA → ADP + proton + heptosyl-heptosyl-kdo2-lipidA  (cytosol)
   Genes: ECB171_RS10450 or ECB171_RS29950
   MetaNetX MNXR2942

10. LPS heptose kinase I (LPS core synthesis), EC 2.7.1.166
   ATP + heptosyl-heptosyl-kdo2-lipidA → ADP + proton + phospho-heptosyl-heptosyl-kdo2-lipidA  (cytosol)
   Genes: ECB171_RS28525
   MetaNetX MNXR69227

11. heptosyltransferase III (LPS core synthesis), EC 2.4.1.-
   ADP-L-glycero-D-manno-heptose + phospho-heptosyl-heptosyl-kdo2-lipidA → ADP + proton + heptosyl-phospho-heptosyl-heptosyl-kdo2-lipidA  (cytosol)
   Genes: ECB171_RS28175
   MetaNetX MNXR83108

12. LPS heptose kinase II (LPS core synthesis), EC 2.7.1.167
   ATP + heptosyl-phospho-heptosyl-heptosyl-kdo2-lipidA → ADP + proton + phospho-heptosyl-phospho-heptosyl-heptosyl-kdo2-lipidA  (cytosol)
   Genes: ECB171_RS10475
   MetaNetX MNXR69228

13. 3-deoxy-D-manno-octulosonic acid transferase III (LPS core biosynthesis), EC 2.4.99.12
   CMP-3-deoxy-D-manno-octulosonate + phospho-heptosyl-phospho-heptosyl-heptosyl-kdo2-lipidA → CMP + proton + kdo-phospho-heptosyl-phospho-heptosyl-heptosyl-kdo2-lipidA  (cytosol)
   MetaNetX MNXR69478

14. rhamnosyltransferase I (LPS core biosynthesis), EC 2.4.1.-
   dTDP-L-rhamnose + kdo-phospho-heptosyl-phospho-heptosyl-heptosyl-kdo2-lipidA → dTDP + proton + inner core oligosaccharide lipid A (E coli)  (cytosol)
   MetaNetX MNXR94267

15. glucosyltransferase I (LPS core synthesis), EC 2.4.1.-
   inner core oligosaccharide lipid A (E coli) + UDPglucose → glucosyl-inner core oligosaccharide lipid A + proton + UDP  (cytosol)
   Genes: ECB171_RS28530
   MetaNetX MNXR94192

16. galactosyltransferase I (LPS core synthesis), EC 2.4.1.-
   glucosyl-inner core oligosaccharide lipid A + UDPglucose → galactosyl-glucosyl-inner core oligosaccharide lipid A + proton + UDP  (cytosol)
   MetaNetX MNXR69104

17. glucosyltransferase II (LPS core synthesis), EC 2.4.1.-
   galactosyl-glucosyl-inner core oligosaccharide lipid A + UDPglucose → glucosyl-galactosyl-glucosyl-inner core oligosaccharide lipid A + proton + UDP  (cytosol)
   Genes: ECB171_RS28520
   MetaNetX MNXR69158

18. glucosyltransferase III (LPS core synthesis), EC 2.4.1.-
   glucosyl-galactosyl-glucosyl-inner core oligosaccharide lipid A + UDPglucose → glucosyl-glucosyl-galactosyl-glucosyl-inner core oligosaccharide lipid A + proton + UDP  (cytosol)
   MetaNetX MNXR69159

19. heptosyltransferase IV (LPS core synthesis), EC 2.4.1.56
   ADP-L-glycero-D-manno-heptose + glucosyl-glucosyl-galactosyl-glucosyl-inner core oligosaccharide lipid A → ADP + core oligosaccharide lipid A + proton  (cytosol)
   Genes: ECB171_RS10465
   MetaNetX MNXR83109

20. 3-deoxy-D-manno-octulosonic acid transferase, EC 2.4.99.12
   CMP-3-deoxy-D-manno-octulosonate + 2,3,23-Tetrakis(beta-hydroxymyristoyl)-D-glucosaminyl-1,6-beta-D-glucosamine 1,4-bisphosphate → CMP + proton + KDO-lipid IV(A)  (cytosol)
   MetaNetX MNXR3619

21. sedoheptulose 7-phosphate isomerase (reversible), EC 5.3.1.-
   Sedoheptulose 7-phosphate ⇌ D-Glycero-D-manno-heptose 7-phosphate  (cytosol)
   MetaNetX MNXR19002

22. D-glycero-D-manno-heptose 7-phosphate kinase, EC 2.7.1.167, 2.7.7.70
   ATP + D-Glycero-D-manno-heptose 7-phosphate → ADP + D-Glycero-D-manno-heptose 1,7-bisphosphate + proton  (cytosol)
   MetaNetX MNXR58824

23. D-glycero-D-manno-heptose 1,7-bisphosphate phosphatase, EC 3.1.3.82, 3.1.3.83
   D-Glycero-D-manno-heptose 1,7-bisphosphate + Water → D-Glycero-D-manno-heptose 1-phosphate + hydrogenphosphate  (cytosol)
   Genes: ECB171_RS14845
   MetaNetX MNXR2786

24. D-glycero-D-manno-hepose 1-phosphate adenyltransferase, EC 2.7.1.167, 2.7.7.70
   ATP + D-Glycero-D-manno-heptose 1-phosphate + proton → ADP-D-glycero-D-manno-heptose + Diphosphate  (cytosol)
   MetaNetX MNXR74523

25. ADP-D-glycero-D-manno-heptose epimerase, EC 5.1.3.20
   ADP-D-glycero-D-manno-heptose → ADP-L-glycero-D-manno-heptose  (cytosol)
   Genes: ECB171_RS10445 or WP_001300022.1
   MetaNetX MNXR74422

26. dTDP-4-dehydrorhamnose reductase, reversible, EC 1.1.1.133
   dTDP-4-dehydro-6-deoxy-L-mannose(2-) + proton + Nicotinamide adenine dinucleotide phosphate - reduced ⇌ dTDP-L-rhamnose + Nicotinamide adenine dinucleotide phosphate  (cytosol)
   MetaNetX MNXR69950

27. UDP-3-O-acetylglucosamine deacetylase, EC 3.5.1.108
   Water + UDP-3-O-(3-hydroxytetradecanoyl)-N-acetylglucosamine → Acetate + UDP-3-O-(3-hydroxytetradecanoyl)-D-glucosamine  (cytosol)
   MetaNetX MNXR56025

28. UDP-3-O-(3-hydroxymyristoyl)glucosamine acyltransferase, EC 2.3.1.191
   (R)-3-Hydroxytetradecanoyl-[acyl-carrier protein] + UDP-3-O-(3-hydroxytetradecanoyl)-D-glucosamine → acyl carrier protein + proton + UDP-2,3-bis(3-hydroxytetradecanoyl)glucosamine  (cytosol)
   Genes: ECB171_RS14735
   MetaNetX MNXR38093

29. Lipid A disaccaride synthase, EC 2.4.1.182
   2,3-Bis(3-hydroxytetradecanoyl)-beta-D-glucosaminyl 1-phosphate + UDP-2,3-bis(3-hydroxytetradecanoyl)glucosamine → proton + Lipid A Disaccharide + UDP  (cytosol)
   Genes: WP_000139659.1 or ECB171_RS14750
   MetaNetX MNXR55674

30. Tetraacyldisaccharide 4kinase, EC 2.7.1.130
   ATP + Lipid A Disaccharide → ADP + proton + 2,3,23-Tetrakis(beta-hydroxymyristoyl)-D-glucosaminyl-1,6-beta-D-glucosamine 1,4-bisphosphate  (cytosol)
   Genes: WP_000570563.1 or ECB171_RS15035
   MetaNetX MNXR5010

31. UDP-sugar hydrolase, EC 3.6.1.45
   Water + UDP-2,3-bis(3-hydroxytetradecanoyl)glucosamine → 2 proton + 2,3-Bis(3-hydroxytetradecanoyl)-beta-D-glucosaminyl 1-phosphate + UMP  (cytosol)
   Genes: ECB171_RS21850
   MetaNetX MNXR5314

Subsystem: Lipopolysaccharide biosynthesis